Cardiolipin Biosynthesis CL(a-13:0/i-20:0/i-12:0/i-20:0) (SMP0047956, PW048862)

Organism: Homo sapiens
Category: Disease

Summary:
Cardiolipin (CL) is an important component of the inner mitochondrial membrane where it constitutes about 20% of the total lipid composition. It is essential for the optimal function of numerous enzymes that are involved in mitochondrial energy metabolism. (Wikipedia) Cardiolipin biosynthesis occurs mainly in the mitochondria, but there also exists an alternative synthesis route for CDP-diacylglycerol that takes place in the endoplasmic reticulum. This second route may supplement this pathway. All membrane-localized enzymes are coloured dark green in the image. First, dihydroxyacetone phosphate (or glycerone phosphate) from glycolysis is used by the cytosolic enzyme glycerol-3-phosphate dehydrogenase [NAD(+)] to synthesize sn-glycerol 3-phosphate. Second, the mitochondrial outer membrane enzyme glycerol-3-phosphate acyltransferase esterifies an acyl-group to the sn-1 position of sn-glycerol 3-phosphate to form 1-acyl-sn-glycerol 3-phosphate (lysophosphatidic acid or LPA). Third, the enzyme 1-acyl-sn-glycerol-3-phosphate acyltransferase converts LPA into phosphatidic acid (PA or 1,2-diacyl-sn-glycerol 3-phosphate) by esterifying an acyl-group to the sn-2 position of the glycerol backbone. PA is then transferred to the inner mitochondrial membrane to continue cardiolipin synthesis. Fourth, magnesium-dependent phosphatidate cytidylyltransferase catalyzes the conversion of PA into CDP-diacylglycerol. Fifth, CDP-diacylglycerol--glycerol-3-phosphate 3-phosphatidyltransferase synthesizes phosphatidylglycerophosphate (PGP). Sixth, phosphatidylglycerophosphatase and protein-tyrosine phosphatase dephosphorylates PGP to form phosphatidylglycerol (PG). Last, cardiolipin synthase catalyzes the synthesis of cardiolipin by transferring a phosphatidyl group from a second CDP-diacylglycerol to PG. It requires a divalent metal cation cofactor. Newly synthesized cardiolipins undergo remodeling, a process carried out by the enzyme tafazzin. A mutated tafazzin gene disrupts this post-synthetic remodeling and causes Barth syndrome (BTHS), an X-linked human disease (PMID: 16973164). BTHS patients seem to lack acyl specificity and consequently, many potential cardiolipin species can exist (PMID: 16226238).

Reactions and transport:
1. NADH + Dihydroxyacetone phosphate + Hydrogen Ion => NAD + Glycerol 3-phosphate; catalysed by Glycerol-3-phosphate dehydrogenase [NAD(+)], cytoplasmic (GPD1)
2. Anteisotridecanoyl-CoA + Glycerol 3-phosphate => Coenzyme A + LPA(a-13:0/0:0); catalysed by Glycerol-3-phosphate acyltransferase 1, mitochondrial (GPAM)
3. LPA(a-13:0/0:0) + Isoeicosanoyl-CoA => Coenzyme A + PA(a-13:0/i-20:0); catalysed by 1-acyl-sn-glycerol-3-phosphate acyltransferase epsilon (AGPAT5)
4. Cytidine triphosphate + PA(a-13:0/i-20:0) => CDP-DG(a-13:0/i-20:0) + Pyrophosphate; catalysed by Phosphatidate cytidylyltransferase 2 (CDS2); EC 2.7.7.41
5. CDP-DG(a-13:0/i-20:0) + Glycerol 3-phosphate => Cytidine monophosphate + PGP(a-13:0/i-20:0); catalysed by CDP-diacylglycerol--glycerol-3-phosphate 3-phosphatidyltransferase, mitochondrial (PGS1); EC 2.7.8.5
6. Water + PGP(a-13:0/i-20:0) => PG(a-13:0/i-20:0) + Phosphate; catalysed by Phosphatidylglycerophosphatase and protein-tyrosine phosphatase 1 (PTPMT1)
7. PG(a-13:0/i-20:0) + CDP-DG(i-12:0/i-20:0) => CL(a-13:0/i-20:0/i-12:0/i-20:0) + Cytidine monophosphate; catalysed by Cardiolipin synthase (CRLS1)

Linked pathways:
Glycolysis via Dihydroxyacetone phosphate

Proteins:
Phosphatidate cytidylyltransferase 2 (CDS2, O95674); Cardiolipin synthase (CRLS1, Q9UJA2); CDP-diacylglycerol--glycerol-3-phosphate 3-phosphatidyltransferase, mitochondrial (PGS1, Q32NB8); Glycerol-3-phosphate acyltransferase 1, mitochondrial (GPAM, Q9HCL2); Glycerol-3-phosphate dehydrogenase [NAD(+)], cytoplasmic (GPD1, P21695); Phosphatidylglycerophosphatase and protein-tyrosine phosphatase 1 (PTPMT1, Q8WUK0); 1-acyl-sn-glycerol-3-phosphate acyltransferase epsilon (AGPAT5, Q9NUQ2)

Metabolites:
Anteisotridecanoyl-CoA; CDP-DG(a-13:0/i-20:0); CDP-DG(i-12:0/i-20:0); CL(a-13:0/i-20:0/i-12:0/i-20:0); Coenzyme A; Cytidine monophosphate; Cytidine triphosphate; Dihydroxyacetone phosphate; Glycerol 3-phosphate; Hydrogen Ion; Isoeicosanoyl-CoA; LPA(a-13:0/0:0); NAD; NADH; PA(a-13:0/i-20:0); PG(a-13:0/i-20:0); PGP(a-13:0/i-20:0); Phosphate; Pyrophosphate; Water

References:
PMID 16678169, PMID 21173190, PMID 22409430, PMID 18238778, PMID 16460752, PMID 24549054, PMID 7772607, PMID 14702039, PMID 17974005